bja00350 in an organism or community that the file does not name
Subsystem of nodulatedPlant (diCenzo-Lab/011_2023_Soybean_FBA), a genome-scale metabolic model of an organism or community that the file does not name. It holds 19 reactions and 15 genes.
The model file names no subsystems; reactions are grouped by the subsystem or pathway that their identifiers have in BiGG, VMH, KEGG or MetaCyc, so a group may be only a fragment of its pathway.

1. Bacteroid_HPPDO1
   Bacteroid_2h34hppr + Bacteroid_o2 => Bacteroid_co2 + Bacteroid_hgentis  (cytosol)
   Genes: Bacteroid_bll0339 or Bacteroid_bll1053

2. Bacteroid_GAS
   Bacteroid_hgentis + Bacteroid_nadph + Bacteroid_o2 => Bacteroid_co2 + Bacteroid_gentisald + Bacteroid_h2o + Bacteroid_h + Bacteroid_nadp  (cytosol)

3. Bacteroid_GAOR
   Bacteroid_gentisald + Bacteroid_h2o + Bacteroid_nad => Bacteroid_25dhb + 2 Bacteroid_h + Bacteroid_nadh  (cytosol)

4. Bacteroid_DHBOOR
   Bacteroid_25dhb + Bacteroid_o2 => Bacteroid_h + Bacteroid_malepyr  (cytosol)
   Genes: Bacteroid_blr0110 or Bacteroid_blr3412

5. Bacteroid_3HPAOX
   Bacteroid_3hoxpac + Bacteroid_h + Bacteroid_nadh + Bacteroid_o2 => Bacteroid_34dhpha + Bacteroid_h2o + Bacteroid_nad  (cytosol)
   Genes: Bacteroid_blr7290

6. Bacteroid_HMPCCDO
   Bacteroid_34dhpha + Bacteroid_o2 <=> Bacteroid_2h5cmmusa + 2 Bacteroid_h  (cytosol)

7. Bacteroid_5CM2HMSDH
   Bacteroid_2h5cmmusa + Bacteroid_h2o + Bacteroid_nad => Bacteroid_5cm2hmu + 2 Bacteroid_h + Bacteroid_nadh  (cytosol)
   Genes: Bacteroid_bll2968

8. Bacteroid_5C2HI
   Bacteroid_5cm2hmu + Bacteroid_h => Bacteroid_5c2o3ed  (cytosol)
   Genes: Bacteroid_bll2969

9. Bacteroid_OTCL
   Bacteroid_5c2o3ed => Bacteroid_2hh24dd + Bacteroid_co2  (cytosol)

10. Bacteroid_HDEH
   Bacteroid_2hh24dd + Bacteroid_h2o <=> Bacteroid_24dhhed  (cytosol)
   Genes: Bacteroid_bll2970 or Bacteroid_blr1240

11. Bacteroid_DHEDAA
   Bacteroid_24dhhed + Bacteroid_h => Bacteroid_pyr + Bacteroid_sucsal  (cytosol)
   Genes: Bacteroid_blr2973 or Bacteroid_blr5703

12. Bacteroid_OEHDA
   Bacteroid_2oh3d <=> Bacteroid_2hh24dd + Bacteroid_h  (cytosol)

13. Bacteroid_4HPHAC3MO
   Bacteroid_4hphac + Bacteroid_h + Bacteroid_nadh + Bacteroid_o2 => Bacteroid_34dhpha + Bacteroid_h2o + Bacteroid_nad  (cytosol)
   Genes: Bacteroid_blr7290

14. Bacteroid_FPFH
   Bacteroid_fumpyr + Bacteroid_h2o => Bacteroid_fum + Bacteroid_h + Bacteroid_pyr  (cytosol)
   Genes: Bacteroid_blr5933

15. Bacteroid_FUMACA
   Bacteroid_4fumacac + Bacteroid_h2o => Bacteroid_acac + Bacteroid_fum + Bacteroid_h  (cytosol)
   Genes: Bacteroid_bll0342

16. Bacteroid_OHEDH
   Bacteroid_2oh3d + Bacteroid_h2o => Bacteroid_24dhhed + Bacteroid_h  (cytosol)
   Genes: Bacteroid_bll2970 or Bacteroid_blr1240

17. Bacteroid_MPI
   Bacteroid_malepyr => Bacteroid_fumpyr  (cytosol)
   Genes: Bacteroid_bll0109

18. Bacteroid_HGENDO
   Bacteroid_hgentis + Bacteroid_o2 => Bacteroid_4mlacac + Bacteroid_h  (cytosol)
   Genes: Bacteroid_bll0343

19. Bacteroid_MLACI
   Bacteroid_4mlacac <=> Bacteroid_4fumacac  (cytosol)

Genes: Bacteroid_blr7290, Bacteroid_bll2969, Bacteroid_bll2968, Bacteroid_blr0110, Bacteroid_blr3412, Bacteroid_blr2973, Bacteroid_blr5703, Bacteroid_blr5933, Bacteroid_bll0342, Bacteroid_bll2970, Bacteroid_blr1240, Bacteroid_bll0343, Bacteroid_bll0339, Bacteroid_bll1053, Bacteroid_bll0109